Terpenoid backbone biosynthesis - Bacillus velezensis UCMB5113
KEGG pathway bamn00900
Organism: Bacillus velezensis UCMB5113 (Prokaryotes > Bacteria > Bacilli > Bacillus)
Genes are placed on KEGG's reference pathway by orthology. The organism may not use every step.
Class: Metabolism > Metabolism of terpenoids and polyketides

Terpenoids, also known as isoprenoids, are a large class of natural products consisting of isoprene (C5) units. There are two biosynthetic pathways, the mevalonate pathway and the non-mevalonate pathway or the MEP/DOXP pathway, for the terpenoid building blocks: isopentenyl diphosphate (IPP) and dimethylallyl diphosphate (DMAPP). The action of prenyltransferases then generates higher-order building blocks: geranyl diphosphate (GPP), farsenyl diphosphate (FPP), and geranylgeranyl diphosphate (GGPP), which are the precursors of monoterpenoids (C10), sesquiterpenoids (C15), and diterpenoids (C20), respectively. Condensation of these building blocks gives rise to the precursors of sterols (C30) and carotenoids (C40). The MEP/DOXP pathway is absent in higher animals and fungi, but in green plants the MEP/DOXP and mevalonate pathways co-exist in separate cellular compartments. The MEP/DOXP pathway, operating in the plastids, is responsible for the formation of essential oil monoterpenes and linalyl acetate, some sesquiterpenes, diterpenes, and carotenoids and phytol. The mevalonate pathway, operating in the cytosol, gives rise to triterpenes, sterols, and most sesquiterpenes.

## C5 isoprenoid biosynthesis, non-mevalonate pathway (module M00096, complete in this genome)
1. D-Glyceraldehyde 3-phosphate + Pyruvate <=> 1-Deoxy-D-xylulose 5-phosphate. Pyruvate + D-Glyceraldehyde 3-phosphate <=> 1-Deoxy-D-xylulose 5-phosphate + CO2 (R05636, EC 2.2.1.7). Catalysed by 1-deoxy-D-xylulose-5-phosphate synthase: dxs (BASU_2185).
2. 1-Deoxy-D-xylulose 5-phosphate => 2-C-Methyl-D-erythritol 4-phosphate. 2-C-Methyl-D-erythritol 4-phosphate + NADP+ <=> 1-Deoxy-D-xylulose 5-phosphate + NADPH + H+ (R05688, EC 1.1.1.267). Catalysed by 1-deoxy-D-xylulose-5-phosphate reductoisomerase: dxr (BASU_1595).
3. 2-C-Methyl-D-erythritol 4-phosphate => 4-(Cytidine 5'-diphospho)-2-C-methyl-D-erythritol. 2-C-Methyl-D-erythritol 4-phosphate + CTP <=> 4-(Cytidine 5'-diphospho)-2-C-methyl-D-erythritol + Diphosphate (R05633, EC 2.7.7.60). Catalysed by 2-C-methyl-D-erythritol 4-phosphate cytidylyltransferase: ispD (BASU_0096).
4. 4-(Cytidine 5'-diphospho)-2-C-methyl-D-erythritol => 2-Phospho-4-(cytidine 5'-diphospho)-2-C-methyl-D-erythritol. 4-(Cytidine 5'-diphospho)-2-C-methyl-D-erythritol + ATP <=> 2-Phospho-4-(cytidine 5'-diphospho)-2-C-methyl-D-erythritol + ADP (R05634, EC 2.7.1.148). Catalysed by 4-diphosphocytidyl-2-C-methyl-D-erythritol kinase: ispE (BASU_0050).
5. 2-Phospho-4-(cytidine 5'-diphospho)-2-C-methyl-D-erythritol => 2-C-Methyl-D-erythritol 2,4-cyclodiphosphate. 2-Phospho-4-(cytidine 5'-diphospho)-2-C-methyl-D-erythritol <=> 2-C-Methyl-D-erythritol 2,4-cyclodiphosphate + CMP (R05637, EC 4.6.1.12). Catalysed by 2-C-methyl-D-erythritol 2,4-cyclodiphosphate synthase: ispF (BASU_0097).
6. 2-C-Methyl-D-erythritol 2,4-cyclodiphosphate => 1-Hydroxy-2-methyl-2-butenyl 4-diphosphate. 2-C-Methyl-D-erythritol 2,4-cyclodiphosphate + 2 Reduced ferredoxin <=> 1-Hydroxy-2-methyl-2-butenyl 4-diphosphate + H2O + 2 Oxidized ferredoxin (R08689, EC 1.17.7.1). Catalysed by (E)-4-hydroxy-3-methylbut-2-enyl-diphosphate synthase: ispG (BASU_2260). Alternatively: 1-Hydroxy-2-methyl-2-butenyl 4-diphosphate + H2O + Oxidized flavodoxin <=> 2-C-Methyl-D-erythritol 2,4-cyclodiphosphate + Reduced flavodoxin (R10859, EC 1.17.7.3). Catalysed by (E)-4-hydroxy-3-methylbut-2-enyl-diphosphate synthase: ispG.
7. 1-Hydroxy-2-methyl-2-butenyl 4-diphosphate => Isopentenyl diphosphate. 1-Hydroxy-2-methyl-2-butenyl 4-diphosphate + 2 Reduced ferredoxin + 2 H+ <=> Isopentenyl diphosphate + 2 Oxidized ferredoxin + H2O (R05884, EC 1.17.7.4). Catalysed by 4-hydroxy-3-methylbut-2-en-1-yl diphosphate reductase: ispH (BASU_2269).
8. Isopentenyl diphosphate <=> Dimethylallyl diphosphate (R01123, EC 5.3.3.2). Catalysed by isopentenyl-diphosphate Delta-isomerase: fni (BASU_2030).

## C10-C20 isoprenoid biosynthesis, bacteria (module M00364, complete in this genome)
1. Dimethylallyl diphosphate + Isopentenyl diphosphate => Geranyl diphosphate. Dimethylallyl diphosphate + Isopentenyl diphosphate <=> Diphosphate + Geranyl diphosphate (R01658, EC 2.5.1.1). Catalysed by geranylgeranyl diphosphate synthase, type II: ispA (BASU_2186).
2. Geranyl diphosphate + Isopentenyl diphosphate => trans,trans-Farnesyl diphosphate. Geranyl diphosphate + Isopentenyl diphosphate <=> Diphosphate + trans,trans-Farnesyl diphosphate (R02003, EC 2.5.1.10). Catalysed by geranylgeranyl diphosphate synthase, type II: ispA.
3. trans,trans-Farnesyl diphosphate + Isopentenyl diphosphate => Geranylgeranyl diphosphate. trans,trans-Farnesyl diphosphate + Isopentenyl diphosphate <=> Diphosphate + Geranylgeranyl diphosphate (R02061, EC 2.5.1.29). Catalysed by geranylgeranyl diphosphate synthase, type II: ispA.

## Further reactions
* Acetyl-CoA <=> Acetoacetyl-CoA. 2 Acetyl-CoA <=> CoA + Acetoacetyl-CoA (R00238, EC 2.3.1.9). Catalysed by acetyl-CoA C-acetyltransferase: yhfS (BASU_0992), mmgA (BASU_2170).
* trans-Anhydromevalonate 5-phosphate => Isopentenyl phosphate. trans-Anhydromevalonate 5-phosphate <=> Isopentenyl phosphate + CO2 (R12895, EC 4.1.1.126). Catalysed by flavin prenyltransferase: bsdB (BASU_0338).
* 1-Hydroxy-2-methyl-2-butenyl 4-diphosphate => Dimethylallyl diphosphate. Dimethylallyl diphosphate + 2 Oxidized ferredoxin + H2O <=> 1-Hydroxy-2-methyl-2-butenyl 4-diphosphate + 2 Reduced ferredoxin + 2 H+ (R08210, EC 1.17.7.4). Catalysed by 4-hydroxy-3-methylbut-2-en-1-yl diphosphate reductase: ispH.
* trans,trans-Farnesyl diphosphate => di-trans,poly-cis-Undecaprenyl diphosphate. trans,trans-Farnesyl diphosphate + 8 Isopentenyl diphosphate <=> di-trans,poly-cis-Undecaprenyl diphosphate + 8 Diphosphate (R06447, EC 2.5.1.31). Catalysed by undecaprenyl diphosphate synthase: uppS (BASU_1593).
* trans,trans-Farnesyl diphosphate => all-trans-Heptaprenyl diphosphate. trans,trans-Farnesyl diphosphate + 4 Isopentenyl diphosphate <=> all-trans-Heptaprenyl diphosphate + 4 Diphosphate (R09247, EC 2.5.1.30). Catalysed by heptaprenyl diphosphate synthase component 1: hepS (BASU_2020); heptaprenyl diphosphate synthase component 2: hepT (BASU_2018).

## Modules complete in this genome
* C10-C20 isoprenoid biosynthesis, bacteria (M00364)
* C5 isoprenoid biosynthesis, non-mevalonate pathway (M00096)
